Serine Biosynthesis in Methylobacillus flagellatus KT
Subsystem of Methylobacillus_flagellatus_KT_SEED_model (yw595/SEED), a genome-scale metabolic model of Methylobacillus flagellatus KT. It holds 3 reactions and 4 genes.

1. 3-Phospho-D-glycerate:NAD+ 2-oxidoreductase, EC 1.1.1.95
   NAD + 3-Phosphoglycerate <-> NADH + H+ + 3-Phosphonooxypyruvate  (cytosol)
   Genes: peg.728

2. 3-Phosphoserine:2-oxoglutarate aminotransferase, EC 2.6.1.52
   2-Oxoglutarate + phosphoserine <-> L-Glutamate + 3-Phosphonooxypyruvate  (cytosol)
   Genes: peg.1711

3. L-O-Phosphoserine phosphohydrolase, EC 3.1.3.3
   H2O + phosphoserine -> Phosphate + L-Serine + H+  (cytosol)
   Genes: (peg.1919) or (peg.516)

Genes: peg.728, peg.1711, peg.1919, peg.516